AGORA2 Lactobacillus plantarum JDM1: Lysine metabolism
Organism: Lactobacillus plantarum JDM1
9 reactions and 11 genes.
Reactions are grouped by the subsystem they have in other AGORA2 strains.

1. 4-hydroxy-tetrahydrodipicolinate synthase (4HTHDS)
   L-Aspartate 4-semialdehyde + Pyruvate ⇌ 4-hydroxy-tetrahydrodipicolinate + H2O + H+  (cytoplasm)
   Genes: 644042.3.1788.peg or 644042.3.2172.peg

2. 4-hydroxy-tetrahydrodipicolinate reductase (4HTHDR)
   4-hydroxy-tetrahydrodipicolinate + H+ + NADH ⇌ H2O + NAD+ + 2,3,4,5-Tetrahydrodipicolinate  (cytoplasm)
   Genes: 644042.3.1582.peg

3. L,L-diaminopimelate aminotransferase (irreversible) (26DAPLLATi)
   L-glutamate + H2O + H+ + 2,3,4,5-Tetrahydrodipicolinate → LL-2,6-Diaminoheptanedioate + 2-Oxoglutarate  (cytoplasm)
   Genes: 644042.3.1906.peg

4. diaminopimelate epimerase (DAPE), EC 5.1.1.7
   LL-2,6-Diaminoheptanedioate ⇌ meso-2,6-Diaminoheptanedioate  (cytoplasm)
   Genes: 644042.15.peg.1875
   MetaNetX MNXR1432

5. diaminopimelate decarboxylase (DAPDC), EC 4.1.1.20
   meso-2,6-Diaminoheptanedioate + H+ → CO2 + L-lysine  (cytoplasm)
   Genes: 644042.3.833_21.peg
   MetaNetX MNXR1430

6. Acetyl-L,L-diaminopimelate aminotransferase (ACEDIPIT), EC 2.6.1.-
   2-Oxoglutarate + N6-Acetyl-LL-2,6-diaminoheptanedioate ⇌ N Acetyl L 2 amino 6 oxopimelate + L-glutamate  (cytoplasm)
   Genes: 644042.3.1905.peg
   MetaNetX MNXR36038

7. N-acetyl-L,L-diaminopimelate deacetylase irreversible (DAPDAi)
   H2O + N6-Acetyl-LL-2,6-diaminoheptanedioate → LL-2,6-Diaminoheptanedioate + Acetate  (cytoplasm)
   Genes: 644042.3.1838_17.peg

8. dihydrodipicolinate synthase (DHDPS), EC 4.3.3.7
   L-Aspartate 4-semialdehyde + Pyruvate → 2,3-Dihydrodipicolinate + 2 H2O + H+  (cytoplasm)
   Genes: 644042.15.peg.1825 or 644042.15.peg.2223
   MetaNetX MNXR1557

9. dihydrodipicolinate reductase (NADPH) (DHDPRy), EC 1.3.1.26
   2,3-Dihydrodipicolinate + H+ + NADPH → NADP+ + 2,3,4,5-Tetrahydrodipicolinate  (cytoplasm)
   Genes: 644042.15.peg.1619
   MetaNetX MNXR1556